Starch and sucrose metabolism in Clostridioides difficile CIP 107932
Subsystem of AGORA2 Clostridioides difficile CIP 107932, a genome-scale metabolic model of Clostridioides difficile CIP 107932, version 2.01. It holds 14 reactions and 31 genes.

reaction | equation | compartment | EC | gene rule | PMID
1,4-beta-D-Glucan glucohydrolase | cellobiose + Water → 2 D-glucose | cytosol | 3.2.1.21 | EAA_RS0215310 or EAA_RS0204185 or EAA_RS0202085 or EAA_RS0215510 or WP_009887803.1 | -
beta-glucosidase (methyl-alpha-D-glucoside) | Water + alpha-Methyl-D-glucoside ⇌ D-glucose + methanol | cytosol | 3.2.1.21 | WP_009887803.1 or EAA_RS0215510 or EAA_RS0204185 or EAA_RS0215310 or EAA_RS0202085 | -
beta-glucosidase | Water + beta-Methylglucoside ⇌ D-glucose + methanol | cytosol | 3.2.1.21 | EAA_RS0202085 or EAA_RS0204185 or EAA_RS0215310 or WP_009887803.1 or EAA_RS0215510 | -
Maltose phosphorylase | Maltose + hydrogenphosphate ⇌ beta D-Glucose 1-phosphate + D-glucose | cytosol | 2.4.1.8 | (EAA_RS0215535 or WP_009893513.1 or EAA_RS0210990) and (EAA_RS0210990 or EAA_RS0215535) | -
alpha,alpha-Trehalose:orthophosphate beta-D-glucosyltransferase | hydrogenphosphate + Trehalose ⇌ beta D-Glucose 1-phosphate + D-glucose | cytosol | 2.4.1.64 | (EAA_RS0215535 or WP_009893513.1 or EAA_RS0210990) and (EAA_RS0210990 or EAA_RS0215535) | -
Sucrose:sucrose 1F-beta-D-fructosyltransferase | 2 Sucrose ⇌ 1F-beta-D-Fructosylsucrose + D-glucose | cytosol | - | KNZ77_RS17825 or EAA_RS0217655 | -
beta-fructofuranosidase | Water + Sucrose 6-phosphate → D-Fructose + D-Glucose 6-phosphate | cytosol | 3.2.1.26 | EAA_RS0209235 | -
glycogen synthase (ADPGlc) | ADP alpha-D-glucoside(2-) → ADP + Glycogen + proton | cytosol | 2.4.1.21 | EAA_RS0204525 | -
glycogen phosphorylase | Glycogen + hydrogenphosphate → D-Glucose 1-phosphate | cytosol | - | WP_009892829.1 or EAA_RS0204530 | -
3 phospho D glyceroyl phosphate alpha D glucose 1 phosphate 6 phosphotransferase | 3-Phospho-D-glyceroyl phosphate + D-Glucose 1-phosphate ⇌ 3-Phospho-D-glycerate + Alpha-D-Glucose 1,6-bisphosphate | cytosol | - | WP_009891452.1 or EAA_RS0216895 | -
Alpha-Glucosidase | Water + Maltose → 2 D-glucose | cytosol | 3.2.1.20 | (EAA_RS0215150 or WP_009888301.1 or WP_009891419.1) or (EAA_RS0215255 or WP_009893662.1 or EAA_RS0214865 or EAA_RS0212875 or WP_009891407.1) | -
maltose-6-phosphate hydrolase | Water + Maltose 6-phosphate → D-Glucose 6-phosphate + D-glucose | cytosol | 3.2.1.122 | EAA_RS0206410 or KNZ77_RS04645 or EAA_RS0204420 or EAA_RS0212580 | -
maltose O-acetyltransferase | Acetyl-CoA + Maltose ⇌ Acetyl-maltose + Coenzyme A | cytosol | 2.3.1.79 | WP_009888695.1 or EAA_RS0204460 | -
trehalose-6-phosphate hydrolase | Water + alpha,alpha-Trehalose 6-phosphate → D-Glucose 6-phosphate + D-glucose | cytosol | 3.2.1.93 | EAA_RS0215290 | -